Path2Models BMID000000140675: Butirosin and neomycin biosynthesis
Organism: Bacillus anthracis str. Ames
1 reaction and 1 gene.
The model assigns no subsystems; reactions are grouped by the KEGG pathway of their KEGG reaction, so a group may be only a fragment of its pathway. Arrows are two-way because the pipeline did not curate directions.

- H(+) + beta-D-glucose 6-phosphate(2-) + ADP <-> ATP + D-glucopyranose in the intracellular. ATP:D-glucose 6-phosphotransferase (EC 2.7.1.1, 2.7.1.2), encoded by BA_4487.